Atrazine degradation in Methanosarcina barkeri
Subsystem of Methanosarcina_barkeri_str__Fusaro_SEED_model (Waschina/gapseqEval), a genome-scale metabolic model of Methanosarcina barkeri. It holds 3 reactions and 1 gene.
The model file names no subsystems; reactions are grouped by the subsystem or pathway that their identifiers have in BiGG, VMH, KEGG or MetaCyc, so a group may be only a fragment of its pathway.

- H2O + H+ + Cyromazine <-> NH3 + N-Cyclopropylammeline in the cytosol_0. rxn04779 (EC 3.5.4.-), encoded by fig|269797.17.peg.1019.
- H2O + H+ + N-Cyclopropylammeline <-> NH3 + N-Cyclopropylammelide in the cytosol_0. rxn04780 (EC 3.5.4.-), encoded by fig|269797.17.peg.1019.
- H2O + H+ + N-Cyclopropylammelide <-> Cyanuric acid + Cyclopropylamine in the cytosol_0. rxn04781 (EC 3.5.4.-), encoded by fig|269797.17.peg.1019.